One subsystem of SRR9205563.asm1 (Gibbons-Lab/2021_microbiome_course_data), a genome-scale metabolic model of an organism or community that the file does not name: 8 reactions and 4 genes.
The model file names no subsystems; reactions are grouped by the subsystem or pathway that their identifiers have in BiGG, VMH, KEGG or MetaCyc, so a group may be only a fragment of its pathway.

reaction | equation | compartment | EC | gene rule | PMID
Carboxymycobactin secretion  to periplasm | Carboxymycobactin T (R=8 carbon, final carbon is carboxyl group) [cytosol] + H+ [periplasm] → Carboxymycobactin T (R=8 carbon, final carbon is carboxyl group) [periplasm] + H+ [cytosol] | several | - | - | -
Carboxymycobactin secretion  to extracellular | Carboxymycobactin T (R=8 carbon, final carbon is carboxyl group) [periplasm] + H+ [periplasm] → Carboxymycobactin T (R=8 carbon, final carbon is carboxyl group) [extracellular space] + H+ [cytosol] | several | - | - | -
Iron transport from ferric dicitrate via ABC system  periplasm | ATP [cytosol] + Fe(III)dicitrate [periplasm] + H2O [cytosol] → ADP [cytosol] + Fe(III)dicitrate [cytosol] + H+ [cytosol] + Phosphate [cytosol] | several | - | k141_104_32 and k141_37_8 | -
Ferric dicitrate chelation | 2 Citrate + Iron (Fe3+) ⇌ Fe(III)dicitrate | cytosol | - | none (spontaneous) | -
Ferrypioverdine  Pputida specific  Ton dependent transport | Ferrypyoverdine P putida KT2440 specific [extracellular space] + H+ [periplasm] → Ferrypyoverdine P putida KT2440 specific [periplasm] + H+ [cytosol] | several | - | - | -
Ferrypyoverdine  dissociation reduction  Pputida specific | 2 Ferrypyoverdine P putida KT2440 specific + Reduced pyrroloquinoline-quinone ⇌ 2 Fe2+ + 2 H+ + Pyrroloquinoline-quinone + 2 Pyoverdine P putida specific | periplasm | - | - | -
Pyoverdine export system | ATP [cytosol] + H2O [cytosol] + Pyoverdine P putida specific [periplasm] → ADP [cytosol] + H+ [cytosol] + Phosphate [cytosol] + Pyoverdine P putida specific [extracellular space] | several | - | k141_28_47 and k141_48_59 | -
Ferripyoverdine complex formation  P putida KT2440 specific | Iron (Fe3+) + Pyoverdine P putida specific ⇌ Ferrypyoverdine P putida KT2440 specific | extracellular space | - | none (spontaneous) | -

Subsystem: Iron uptake and metabolism